KBase model GCF_001543285.1: Phenylalanine metabolism
Organism: Aerococcus viridans
4 reactions and 4 genes.
The model file names no subsystems; reactions are grouped by the subsystem or pathway that their identifiers have in BiGG, VMH, KEGG or MetaCyc, so a group may be only a fragment of its pathway.

- H2O + H+ + 2-Phenylacetamide <=> NH3 + PACT in the cytosol. 2-phenylacetamide amidohydrolase (EC 3.5.1.4), encoded by AWM76_RS02480.
- NAD + CoA + Acetaldehyde <=> NADH + Acetyl-CoA + H+ in the cytosol. acetaldehyde:NAD+ oxidoreductase (CoA-acetylating) (EC 1.2.1.10), encoded by adhE [AWM76_RS07035].
- NAD + 4 H+ + (3S)-3-Hydroxyadipyl-CoA <=> NADH + 3-Oxoadipyl-CoA in the cytosol. (S)-3-hydroxyacyl-CoA:NAD+ oxidoreductase (EC 1.1.1.157, 1.1.1.35), encoded by fadB [AWM76_RS09215].
- 2-Oxoglutarate + L-Phenylalanine <=> L-Glutamate + Phenylpyruvate in the cytosol. L-Phenylalanine:2-oxoglutarate aminotransferase (EC 2.6.1.1, 2.6.1.5, 2.6.1.57), encoded by AWM76_RS02400.

Genes: AWM76_RS02480, adhE, fadB, AWM76_RS02400